N-Glycan biosynthesis in Pseudomonas aeruginosa PAO1
Subsystem of pair9_20-370REF (csiro/PLUM), a genome-scale metabolic model of Pseudomonas aeruginosa PAO1. It holds 4 reactions.
The model file names no subsystems; reactions are grouped by the subsystem or pathway that their identifiers have in BiGG, VMH, KEGG or MetaCyc, so a group may be only a fragment of its pathway.

1. Trans,trans,cis-geranylgeranyl diphosphate synthase, EC 2.5.1.-
   Farnesyl diphosphate + Isopentenyl diphosphate -> Trans,trans,cis-Geranylgeranyl diphosphate + Diphosphate  (cytosol)

2. Mannosyl-oligosaccharide glucosidase (asnglcnacglcnacman(man(manman)manman)manmanmanglcglc) (glc-A)
   Asn(-b1)GlcNAc(4-b1)GlcNAc(4-b1)Man[(6-a1)Man[(6-a1)Man(2-a1)Man](3-a1)Man(2-a1)Man](3-a1)Man(2-a1)Man(2-a1)Man(3-a1)Glc(3-a1)Glc(2-a1)Glc + H2O -> Alpha-D-glucose + Asn(-b1)GlcNAc(4-b1)GlcNAc(4-b1)Man[(6-a1)Man[(6-a1)Man(2-a1)Man](3-a1)Man(2-a1)Man](3-a1)Man(2-a1)Man(2-a1)Man(3-a1)Glc(3-a1)Glc  (cytosol)

3. Glycolipid 1,3-alpha-D-mannosyltransferase (uterus)
   0.1 Beta-D-Mannosyldiacetylchitobiosyldiphosphodolichol, human uterine homolog + GDP-D-mannose -> 0.1 Alpha-D-mannosyl-beta-D-mannosyl-diacylchitobiosyldiphosphodolichol, human uterine homolog + GDP C10H12N5O11P2 + H+  (cytosol)

4. Alpha-1,3-glucosyltransferase (doldpglcnacglcnacman(man(manman)manman)manmanmanglc)
   PP-Dol(-a1)GlcNAc(4-b1)GlcNAc(4-b1)Man[(6-a1)Man[(6-a1)Man(2-a1)Man](3-a1)Man(2-a1)Man](3-a1)Man(2-a1)Man(2-a1)Man + Dolichyl beta-D-glucosyl phosphate -> PP-Dol(-a1)GlcNAc(4-b1)GlcNAc(4-b1)Man[(6-a1)Man[(6-a1)Man(2-a1)Man](3-a1)Man(2-a1)Man](3-a1)Man(2-a1)Man(2-a1)Man(3-a1)Glc + Dolichol phosphate C15H27O4P + H+  (cytosol)